One subsystem of Generic genome-scale metabolic model of Homo sapiens (QuantitativeBiology/ai-hackathon-humangem), a genome-scale metabolic model of Homo sapiens: 95 reactions and 69 genes.

1. Alpha-Mannosidase, EC 3.2.1.24
   (alpha-D-mannosyl)2-beta-D-mannosyl-N-acetylglucosamine + 2 H2O => beta-1,4-mannose-N-acetylglucosamine + 2 mannose  (cytosol)
   Genes: MAN2C1
   MetaNetX MNXR96148

2. Endo-Beta-N-Acetylglucosaminidase, EC 3.2.1.96
   de-Fuc form of PA6 (wo peptide linkage) + H2O => de-Fuc, GlcNAc removed PA6 (wo peptide linkage) + N-acetylglucosamine  (cytosol)
   Genes: ENGASE
   Evidence: PMID 12114544
   MetaNetX MNXR97919

3. Sialidase, EC 3.2.1.18
   de-Fuc, GlcNAc removed PA6 (wo peptide linkage) + 2 H2O => l2n2m2mn + 2 N-acetylneuraminate  (cytosol)
   Genes: NEU2 or NEU4
   Evidence: PMID 10191093
   MetaNetX MNXR104385

4. Endo-Beta-N-Acetylglucosaminidase, EC 3.2.1.96
   H2O + n2m2nm => n2m2nmn + N-acetylglucosamine  (cytosol)
   Genes: ENGASE
   Evidence: PMID 12114544
   MetaNetX MNXR97920

5. Endomannosidase (Glc1Man-Producing), Golgi Apparatus
   (alpha-D-Glucosyl)-(alpha-D-mannosyl)8-beta-D-mannosyl-diacetylchitobiosyl-L-asparagine (protein) + H2O => (alpha-D-mannosyl)7-beta-D-mannosyl-diacetylchitobiosyl-L-asparagine, isoform A (protein) + Glucose-1,3-Mannose Oligosaccharide  (Golgi apparatus)
   Evidence: PMID 11007802, 12770767
   MetaNetX MNXR97926

6. mannosyl-oligosaccharide 1,2-alpha-mannosidase, EC 3.2.1.113
   (alpha-D-mannosyl)7-beta-D-mannosyl-diacetylchitobiosyl-L-asparagine, isoform A (protein) + H2O => (alpha-D-mannosyl)6-beta-D-mannosyl-diacetylchitobiosyl-L-asparagine (protein) (A) + mannose  (Golgi apparatus)
   Genes: MAN1A1 or MAN1C1 or MAN1B1 or MAN1A2
   MetaNetX MNXR101646

7. mannosyl-oligosaccharide 1,2-alpha-mannosidase, EC 3.2.1.113
   (alpha-D-mannosyl)6-beta-D-mannosyl-diacetylchitobiosyl-L-asparagine (protein) (A) + H2O => (alpha-D-mannosyl)5-beta-D-mannosyl-diacetylchitobiosyl-L-asparagine (protein) (C) + mannose  (Golgi apparatus)
   Genes: MAN1A1 or MAN1C1 or MAN1B1 or MAN1A2
   MetaNetX MNXR101644

8. mannosyl-oligosaccharide 1,2-alpha-mannosidase, EC 3.2.1.113
   (alpha-D-mannosyl)5-beta-D-mannosyl-diacetylchitobiosyl-L-asparagine (protein) (C) + H2O => (alpha-D-mannosyl)4-beta-D-mannosyl-diacetylchitobiosyl-L-asparagine (protein) + mannose  (Golgi apparatus)
   Genes: MAN1A1 or MAN1C1 or MAN1B1 or MAN1A2
   MetaNetX MNXR101638

9. alpha-1,3-mannosyl-glycoprotein 2-beta-N-acetylglucosaminyltransferase, EC 2.4.1.101
   (alpha-D-mannosyl)4-beta-D-mannosyl-diacetylchitobiosyl-L-asparagine (protein) + UDP-N-acetylglucosamine => H+ + nm4masn + UDP  (Golgi apparatus)
   Genes: MGAT1
   MetaNetX MNXR101288

10. mannosyl-oligosaccharide 1,3-1,6-alpha-mannosidase (nm4masn), EC 3.2.1.114
   2 H2O + nm4masn => 2 mannose + nm2masn  (Golgi apparatus)
   Genes: MAN2A1 or MAN2A2
   MetaNetX MNXR101283

11. alpha-1,6-mannosyl-glycoprotein 2-beta-N-acetylglucosaminyltransferase (nm2masn), EC 2.4.1.143
   nm2masn + UDP-N-acetylglucosamine => H+ + n2m2masn + UDP  (Golgi apparatus)
   Genes: MGAT2
   MetaNetX MNXR101310

12. beta-1,4-mannosyl-glycoprotein 4-beta-N-acetylglucosaminyltransferase (n2m2masn), EC 2.4.1.144
   n2m2masn + UDP-N-acetylglucosamine => H+ + n2m2nmasn + UDP  (Golgi apparatus)
   Genes: MGAT3
   Rhea 15509; KEGG R05986; MetaNetX MNXR101293, MNXR109977

13. n2m2masn to G00020 conversion, EC 2.4.1.145
   n2m2masn + UDP-N-acetylglucosamine => G00020 + H+ + UDP  (Golgi apparatus)
   Genes: MGAT4A or MGAT4B or MGAT4C
   Rhea 16057; KEGG R05987; MetaNetX MNXR109978

14. alpha-1,6-mannosylglycoprotein 6-beta-N-acetylglucosaminyltransferase (G00020), EC 2.4.1.155
   G00020 + UDP-N-acetylglucosamine => G00021 + H+ + UDP  (Golgi apparatus)
   Genes: MGAT5
   Rhea 16921; KEGG R05991; MetaNetX MNXR109982

15. MGAT4 (G00021), EC 2.4.1.201
   G00021 + UDP-N-acetylglucosamine => G00022 + H+ + UDP  (Golgi apparatus)
   Genes: MGAT4C
   Evidence: PMID 10570912
   Rhea 19945; KEGG R05992; MetaNetX MNXR109983

16. fucosyltransferase (GDP-L-fucose), EC 2.4.1.68
   GDP-L-fucose + n2m2masn => fn2m2masn + GDP + H+  (Golgi apparatus)
   Genes: FUT8
   MetaNetX MNXR99085

17. beta-N-acetylglucosaminylglycopeptide beta-1,4-galactosyltransferase (fn2m2masn), EC 2.4.1.38
   fn2m2masn + 2 UDP-galactose => 2 H+ + l2fn2m2masn + 2 UDP  (Golgi apparatus)
   Genes: B4GALT1 or B4GALT2 or B4GALT5 or B4GALT3
   MetaNetX MNXR99822

18. beta-galactoside alpha-(2,6)-sialyltransferase (CMP-N-acetylneuraminate), EC 2.4.3.1
   2 CMP-N-acetylneuraminate + l2fn2m2masn => 2 CMP + 2 H+ + PA6  (Golgi apparatus)
   Genes: ST6GAL1 or ST6GAL2
   MetaNetX MNXR104148

19. n2m2masn to n3m2masn conversion, EC 2.4.1.145
   n2m2masn + UDP-N-acetylglucosamine => H+ + n3m2masn + UDP  (Golgi apparatus)
   Genes: MGAT4A or MGAT4B or MGAT4C
   MetaNetX MNXR101292

20. alpha-1,6-mannosylglycoprotein 6-beta-N-acetylglucosaminyltransferase (n3m2masn), EC 2.4.1.155
   n3m2masn + UDP-N-acetylglucosamine => H+ + n4m2masn + UDP  (Golgi apparatus)
   Genes: MGAT5
   MetaNetX MNXR101308

21. n4m2masn to n5m2masn conversion
   n4m2masn + UDP-N-acetylglucosamine => H+ + n5m2masn + UDP  (Golgi apparatus)
   MetaNetX MNXR101304

22. mannosyl-oligosaccharide 1,2-alpha-mannosidase, EC 3.2.1.113
   (alpha-D-mannosyl)7-beta-D-mannosyl-diacetylchitobiosyl-L-asparagine, isoform A (protein) + H2O => (alpha-D-mannosyl)6-beta-D-mannosyl-diacetylchitobiosyl-L-asparagine (protein) (C) + mannose  (Golgi apparatus)
   Genes: MAN1A1 or MAN1C1 or MAN1B1 or MAN1A2
   MetaNetX MNXR101649

23. mannosyl-oligosaccharide 1,2-alpha-mannosidase, EC 3.2.1.113
   (alpha-D-mannosyl)6-beta-D-mannosyl-diacetylchitobiosyl-L-asparagine (protein) (C) + H2O => (alpha-D-mannosyl)5-beta-D-mannosyl-diacetylchitobiosyl-L-asparagine (protein) (C) + mannose  (Golgi apparatus)
   Genes: MAN1A1 or MAN1C1 or MAN1B1 or MAN1A2
   MetaNetX MNXR101645

24. Endomannosidase (Glc2Man-Producing), Golgi Apparatus, EC 3.2.1.96
   (alpha-D-Glucosyl)2-(alpha-D-mannosyl)8-beta-D-mannosyl-diacetylchitobiosyl-L-asparagine (protein) + H2O => (alpha-D-mannosyl)7-beta-D-mannosyl-diacetylchitobiosyl-L-asparagine, isoform A (protein) + (2)[Glucose-1,3]-Mannose Oligosaccharide  (Golgi apparatus)
   Evidence: PMID 11007802, 12770767
   MetaNetX MNXR97927

25. Endomannosidase (Glc3Man-Producing), Golgi Apparatus, EC 3.2.1.96
   (alpha-D-Glucosyl)3-(alpha-D-mannosyl)8-beta-D-mannosyl-diacetylchitobiosyl-L-asparagine (protein) + H2O => (alpha-D-mannosyl)7-beta-D-mannosyl-diacetylchitobiosyl-L-asparagine, isoform A (protein) + Glucose-1,2-(2)[Glucose-1,3]-Mannose Oligosaccharide  (Golgi apparatus)
   Evidence: PMID 11007802, 12770767
   MetaNetX MNXR97928

26. Endomannosidase (M6Masnc-Producing), Golgi Apparatus, EC 3.2.1.96
   glucosyl-(alpha-D-mannosyl)7-beta-D-mannosyl-diacetylchitobiosyl-L-asparagine, isoform C (protein) + H2O => (alpha-D-mannosyl)6-beta-D-mannosyl-diacetylchitobiosyl-L-asparagine (protein) (C) + Glucose-1,3-Mannose Oligosaccharide  (Golgi apparatus)
   Evidence: PMID 11007802
   MetaNetX MNXR97929

27. Endomannosidase (M6Masnb2-Producing), Golgi Apparatus, EC 3.2.1.96
   glucosyl-(alpha-D-mannosyl)7-beta-D-mannosyl-diacetylchitobiosyl-L-asparagine, isoform B (protein) + H2O => (alpha-D-mannosyl)6-beta-D-mannosyl-diacetylchitobiosyl-L-asparagine (protein) (B2) + Glucose-1,3-Mannose Oligosaccharide  (Golgi apparatus)
   MetaNetX MNXR97930

28. mannosyl-oligosaccharide 1,2-alpha-mannosidase, EC 3.2.1.113
   (alpha-D-mannosyl)6-beta-D-mannosyl-diacetylchitobiosyl-L-asparagine (protein) (B2) + H2O => (alpha-D-mannosyl)5-beta-D-mannosyl-diacetylchitobiosyl-L-asparagine (protein) (B1) + mannose  (Golgi apparatus)
   Genes: MAN1A1 or MAN1C1 or MAN1B1 or MAN1A2
   MetaNetX MNXR101642

29. mannosyl-oligosaccharide 1,2-alpha-mannosidase, EC 3.2.1.113
   (alpha-D-mannosyl)5-beta-D-mannosyl-diacetylchitobiosyl-L-asparagine (protein) (B1) + H2O => (alpha-D-mannosyl)4-beta-D-mannosyl-diacetylchitobiosyl-L-asparagine (protein) + mannose  (Golgi apparatus)
   Genes: MAN1A1 or MAN1C1 or MAN1B1 or MAN1A2
   MetaNetX MNXR101639

30. mannosyl-oligosaccharide 1,2-alpha-mannosidase, EC 3.2.1.113
   (alpha-D-mannosyl)6-beta-D-mannosyl-diacetylchitobiosyl-L-asparagine (protein) (B2) + H2O => (alpha-D-mannosyl)5-beta-D-mannosyl-diacetylchitobiosyl-L-asparagine (protein) (B2) + mannose  (Golgi apparatus)
   Genes: MAN1A1 or MAN1C1 or MAN1B1 or MAN1A2
   MetaNetX MNXR101643

31. mannosyl-oligosaccharide 1,2-alpha-mannosidase, EC 3.2.1.113
   (alpha-D-mannosyl)5-beta-D-mannosyl-diacetylchitobiosyl-L-asparagine (protein) (B2) + H2O => (alpha-D-mannosyl)4-beta-D-mannosyl-diacetylchitobiosyl-L-asparagine (protein) + mannose  (Golgi apparatus)
   Genes: MAN1A1 or MAN1C1 or MAN1B1 or MAN1A2
   MetaNetX MNXR101640

32. Endomannosidase (M5Masnb1-Producing), Golgi Apparatus, EC 3.2.1.96
   glucosyl-(alpha-D-mannosyl)6-beta-D-mannosyl-diacetylchitobiosyl-L-asparagine (protein) + H2O => (alpha-D-mannosyl)5-beta-D-mannosyl-diacetylchitobiosyl-L-asparagine (protein) (B1) + Glucose-1,3-Mannose Oligosaccharide  (Golgi apparatus)
   MetaNetX MNXR97931

33. (2E,6E)-farnesyl diphosphate synthase (dimethylallyl-PP), EC 2.5.1.10
   dimethylallyl-PP + farnesyl-PP => PPi + trans,trans,cis-geranyl-geranyl-pp  (cytosol)
   Genes: GGPS1 or FDPS
   Evidence: PMID 9741684, 9054372
   MetaNetX MNXR206687

34. dehydrodolichyl diphosphate synthase subunit (isopentenyl-pPP), EC 2.5.1.87
   16 isopentenyl-pPP + trans,trans,cis-geranyl-geranyl-pp => dehydrodolichol-diphosphate + 16 PPi  (cytosol)
   Genes: DHDDS
   Rhea 53008; KEGG R05556

35. dehydrodolichol-diphosphate hydrolysis
   dehydrodolichol-diphosphate + H2O => dehydrodolichol-phosphate + H+ + Pi  (cytosol)

36. dehydrodolichol-phosphate hydrolysis
   dehydrodolichol-phosphate + H2O => dehydrodolichol + Pi  (cytosol)

37. dehydrodolichol reduction
   dehydrodolichol + H+ + NADPH => dolichol + NADP+  (cytosol)

38. Dolichol Diffusion, Human (Uterus), EC 3.6.1.43
   dolichol [endoplasmic reticulum] <=> dolichol [cytosol]
   MetaNetX MNXR142800

39. CTP:dolichol O-phosphotransferase, EC 2.7.1.108
   CTP + dolichol => CDP + dolichyl-phosphate + H+  (cytosol)
   Genes: DOLK
   Rhea 13133; KEGG R01018; MetaNetX MNXR147136

40. UDPglucose:Dolichyl-Phosphate Beta-D-Glucosyltransferase (Liver), EC 2.4.1.117
   dolichyl-phosphate + UDP-glucose => dolichyl-D-glucosyl-phosphate + UDP  (cytosol)
   Genes: ALG5
   Evidence: PMID 8280060

41. Dolichyl Beta-D-Glucosyl Phosphate Flippase (Liver)
   dolichyl-D-glucosyl-phosphate [cytosol] => dolichyl-D-glucosyl-phosphate [endoplasmic reticulum]
   Evidence: PMID 12137737
   MetaNetX MNXR142795

42. ALG6 alpha-1,3-glucosyltransferase, EC 2.4.1.267
   dolichyl-D-glucosyl-phosphate + G00007 => dolichyl-phosphate + G10598 + H+  (endoplasmic reticulum)
   Genes: ALG6
   Rhea 30635; KEGG R06262; MetaNetX MNXR110096

43. ALG10 alpha-1,2-glucosyltransferase (dolichyl-phosphate), EC 2.4.1.256
   dolichyl-phosphate + H2O => dolichol + Pi  (endoplasmic reticulum)
   Genes: ALG10
   KEGG R01003; MetaNetX MNXR147118

44. UDPglucose:dolichyl-phosphate beta-D-glucosyltransferase, EC 2.4.1.117
   dolichyl-phosphate + UDP-glucose => dolichyl-D-glucosyl-phosphate + UDP  (endoplasmic reticulum)
   Genes: ALG5
   Rhea 15401; KEGG R01005

45. ALG8 alpha-1,3-glucosyltransferase, EC 2.4.1.265
   dolichyl-D-glucosyl-phosphate + G10598 => dolichyl-phosphate + G10599 + H+  (endoplasmic reticulum)
   Genes: ALG8
   Rhea 31307; KEGG R06263; MetaNetX MNXR110097

46. dolichyl-D-glucosyl-phosphate to G00008 conversion, EC 2.4.1.256
   dolichyl-D-glucosyl-phosphate + G10599 => (Glc)3 (GlcNAc)2 (Man)9 (PP-Dol)1 + dolichyl-phosphate + H+  (endoplasmic reticulum)
   Genes: ALG10 or ALG10B or ALG8
   Rhea 29543; KEGG R06264; MetaNetX MNXR110098

47. dolichyl-diphosphooligosaccharide-protein glycotransferase (G00008), EC 2.4.99.18
   (Glc)3 (GlcNAc)2 (Man)9 (PP-Dol)1 + [protein]-L-asparagine => (alpha-D-Glucosyl)3-(alpha-D-mannosyl)8-beta-D-mannosyl-diacetylchitobiosyl-L-asparagine (protein) + dolichyl-diphosphate + H+  (endoplasmic reticulum)
   Genes: (RPN2 and DAD1 and STT3A and RPN1 and DDOST) or (TUSC3 and RPN2 and DAD1 and STT3B and RPN1 and DDOST)

48. mannosyl-oligosaccharide glucosidase, EC 3.2.1.106
   (alpha-D-Glucosyl)3-(alpha-D-mannosyl)8-beta-D-mannosyl-diacetylchitobiosyl-L-asparagine (protein) + H2O => (alpha-D-Glucosyl)2-(alpha-D-mannosyl)8-beta-D-mannosyl-diacetylchitobiosyl-L-asparagine (protein) + glucose  (endoplasmic reticulum)
   Genes: MOGS
   MetaNetX MNXR101502

49. glucosidase II alpha subunit, EC 3.2.1.84
   (alpha-D-Glucosyl)2-(alpha-D-mannosyl)8-beta-D-mannosyl-diacetylchitobiosyl-L-asparagine (protein) + H2O => (alpha-D-Glucosyl)-(alpha-D-mannosyl)8-beta-D-mannosyl-diacetylchitobiosyl-L-asparagine (protein) + glucose  (endoplasmic reticulum)
   Genes: GANAB
   MetaNetX MNXR101506

50. (alpha-D-Glucosyl)-(alpha-D... hydrolysis
   (alpha-D-Glucosyl)-(alpha-D-mannosyl)8-beta-D-mannosyl-diacetylchitobiosyl-L-asparagine (protein) + H2O => glucosyl-(alpha-D-mannosyl)7-beta-D-mannosyl-diacetylchitobiosyl-L-asparagine, isoform C (protein) + mannose  (endoplasmic reticulum)
   MetaNetX MNXR101381

51. mannosyl-oligosaccharide 1,2-alpha-mannosidase, EC 3.2.1.113
   glucosyl-(alpha-D-mannosyl)7-beta-D-mannosyl-diacetylchitobiosyl-L-asparagine, isoform C (protein) + H2O => glucosyl-(alpha-D-mannosyl)6-beta-D-mannosyl-diacetylchitobiosyl-L-asparagine (protein) + mannose  (endoplasmic reticulum)
   Genes: MAN1A1 or MAN1C1 or MAN1B1 or MAN1A2
   MetaNetX MNXR101378

52. mannosyl-oligosaccharide 1,2-alpha-mannosidase, EC 3.2.1.113
   (alpha-D-Glucosyl)-(alpha-D-mannosyl)8-beta-D-mannosyl-diacetylchitobiosyl-L-asparagine (protein) + H2O => glucosyl-(alpha-D-mannosyl)7-beta-D-mannosyl-diacetylchitobiosyl-L-asparagine, isoform B (protein) + mannose  (endoplasmic reticulum)
   Genes: MAN1A1 or MAN1C1 or MAN1B1 or MAN1A2
   MetaNetX MNXR101379

53. glucosyl-(alpha-D-mannosyl)7... hydrolysis
   glucosyl-(alpha-D-mannosyl)7-beta-D-mannosyl-diacetylchitobiosyl-L-asparagine, isoform B (protein) + H2O => glucosyl-(alpha-D-mannosyl)6-beta-D-mannosyl-diacetylchitobiosyl-L-asparagine (protein) + mannose  (endoplasmic reticulum)
   MetaNetX MNXR101380

54. (alpha-D-Glucosyl)-(alpha-D... hydrolysis
   (alpha-D-Glucosyl)-(alpha-D-mannosyl)8-beta-D-mannosyl-diacetylchitobiosyl-L-asparagine (protein) + H2O => (alpha-D-mannosyl)8-beta-D-mannosyl-diacetylchitobiosyl-L-asparagine (protein) + glucose  (endoplasmic reticulum)
   MetaNetX MNXR101511

55. mannosyl-oligosaccharide 1,2-alpha-mannosidase, EC 3.2.1.113
   (alpha-D-mannosyl)8-beta-D-mannosyl-diacetylchitobiosyl-L-asparagine (protein) + H2O => (alpha-D-mannosyl)7-beta-D-mannosyl-diacetylchitobiosyl-L-asparagine, isoform B (protein) + mannose  (endoplasmic reticulum)
   Genes: MAN1A1 or MAN1C1 or MAN1B1 or MAN1A2
   MetaNetX MNXR101652

56. Dolichyl-diphosphate phosphohydrolase, EC 3.6.1.43
   dolichyl-diphosphate + H2O => dolichyl-phosphate + H+ + Pi  (endoplasmic reticulum)
   Genes: DOLPP1
   Rhea 14385; KEGG R01004; MetaNetX MNXR147121

57. dolichyl-D-glucosyl-phosphate hydrolysis
   dolichyl-D-glucosyl-phosphate + H2O => dolichyl-phosphate + glucose + H+  (endoplasmic reticulum)
   KEGG R01006; MetaNetX MNXR147124

58. dolichyl-phosphate N-acetylglucosaminephosphotransferase (dolichyl-phosphate), EC 2.7.8.15
   dolichyl-phosphate + UDP-N-acetylglucosamine => N-acetyl-D-glucosaminyldiphosphodolichol + UMP  (cytosol)
   Genes: DPAGT1
   KEGG R05969; MetaNetX MNXR147127

59. N-acetylglucosaminyldiphosphodolichol N-acetylglucosaminyltransferase, EC 2.4.1.141
   N-acetyl-D-glucosaminyldiphosphodolichol + UDP-N-acetylglucosamine => H+ + N,N-chitobiosyldiphosphodolichol + UDP  (cytosol)
   Genes: ALG13 or ALG14
   KEGG R05970; MetaNetX MNXR145028

60. ALG1 chitobiosyldiphosphodolichol beta-mannosyltransferase (GDP-mannose), EC 2.4.1.142
   GDP-mannose + N,N-chitobiosyldiphosphodolichol => beta-D-mannosyldiacetylchitobiosyldiphosphodolichol + GDP + H+  (cytosol)
   Genes: ALG1
   KEGG R05972; MetaNetX MNXR148774

61. GDPmannose:glycolipid 1,3-alpha-D-mannosyltransferase, EC 2.4.1.132
   beta-D-mannosyldiacetylchitobiosyldiphosphodolichol + GDP-mannose => alpha-D-mannosyl-beta-D-mannosyl-diacetylchitobiosyldiphosphodolichol + GDP + H+  (cytosol)
   Genes: ALG2
   Rhea 29515; KEGG R05002; MetaNetX MNXR149100

62. ALG2 alpha-1,3/1,6-mannosyltransferase, EC 2.4.1.257
   alpha-D-mannosyl-beta-D-mannosyl-diacetylchitobiosyldiphosphodolichol + GDP-mannose => G00005 + GDP + H+  (cytosol)
   Genes: ALG2
   Rhea 29519; KEGG R06238; MetaNetX MNXR110084

63. GDP-mannose:glycolipid 1,2-alpha-D-mannosyltransferase, EC 2.4.1.131
   G00005 + GDP-mannose => G10526 + GDP + H+  (cytosol)
   Genes: ALG11
   Rhea 29523; KEGG R06127; MetaNetX MNXR110030

64. GDP-mannose:glycolipid 1,2-alpha-D-mannosyltransferase, EC 2.4.1.131
   G10526 + GDP-mannose => G00006 + GDP + H+  (cytosol)
   Genes: ALG11
   KEGG R06128; MetaNetX MNXR110031

65. GDPmannose:dolichyl-phosphate O-beta-D-mannosyltransferase, EC 2.4.1.83
   dolichyl-phosphate + GDP-mannose => dolichyl-phosphate-D-mannose + GDP  (cytosol)
   Genes: (DPM1 and DPM2 and DPM3) or ALG12
   Rhea 21184; KEGG R01009; MetaNetX MNXR147131

66. Dolichyl-diphosphate phosphohydrolase, EC 3.6.1.43
   dolichyl-diphosphate + H2O => dolichyl-phosphate + H+ + Pi  (cytosol)
   Genes: DOLPP1
   Rhea 14385; KEGG R01004; MetaNetX MNXR147121

67. ALG3 alpha-1,3-mannosyltransferase (dolichyl-phosphate-D-mannose), EC 2.4.1.258
   dolichyl-phosphate-D-mannose + G00006 => dolichyl-phosphate + G10595 + H+  (endoplasmic reticulum)
   Genes: ALG3
   Rhea 29527; KEGG R06258; MetaNetX MNXR110092

68. dolichyl-P-Man:Man6GlcNAc2-PP-dolichol alpha-1,2-mannosyltransferase, EC 2.4.1.259
   dolichyl-phosphate-D-mannose + G10595 => dolichyl-phosphate + G10596 + H+  (endoplasmic reticulum)
   Genes: (DPM1 and DPM2 and DPM3) or ALG9
   Rhea 29531; KEGG R06259; MetaNetX MNXR110093

69. dolichyl-P-Man:Man7GlcNAc2-PP-dolichol alpha-1,6-mannosyltransferase, EC 2.4.1.260
   dolichyl-phosphate-D-mannose + G10596 => dolichyl-phosphate + G10597 + H+  (endoplasmic reticulum)
   Genes: ALG12 or ALG3
   Rhea 29535; KEGG R06260; MetaNetX MNXR110094

70. ALG9 alpha-1,2-mannosyltransferase (dolichyl-phosphate-D-mannose), EC 2.4.1.261
   dolichyl-phosphate-D-mannose + G10597 => dolichyl-phosphate + G00007 + H+  (endoplasmic reticulum)
   Genes: ALG9
   Rhea 29539; KEGG R06261; MetaNetX MNXR110095

71. (alpha-D-Glucosyl)3-(alpha-D... hydrolysis
   (alpha-D-Glucosyl)3-(alpha-D-mannosyl)8-beta-D-mannosyl-diacetylchitobiosyl-L-asparagine (protein) + 4 H2O => (alpha-D-mannosyl)7-beta-D-mannosyl-diacetylchitobiosyl-L-asparagine, isoform A (protein) + 3 glucose + mannose  (Golgi apparatus)
   MetaNetX MNXR97928

72. (alpha-D-Glucosyl)2-(alpha-D... hydrolysis
   (alpha-D-Glucosyl)2-(alpha-D-mannosyl)8-beta-D-mannosyl-diacetylchitobiosyl-L-asparagine (protein) + 3 H2O => (alpha-D-mannosyl)7-beta-D-mannosyl-diacetylchitobiosyl-L-asparagine, isoform A (protein) + 2 glucose + mannose  (Golgi apparatus)
   MetaNetX MNXR97927

73. (alpha-D-Glucosyl)-(alpha-D... hydrolysis
   (alpha-D-Glucosyl)-(alpha-D-mannosyl)8-beta-D-mannosyl-diacetylchitobiosyl-L-asparagine (protein) + 2 H2O => (alpha-D-mannosyl)7-beta-D-mannosyl-diacetylchitobiosyl-L-asparagine, isoform A (protein) + glucose + mannose  (Golgi apparatus)
   MetaNetX MNXR97926

74. glucosyl-(alpha-D-mannosyl)7... hydrolysis
   glucosyl-(alpha-D-mannosyl)7-beta-D-mannosyl-diacetylchitobiosyl-L-asparagine, isoform C (protein) + 2 H2O => (alpha-D-mannosyl)6-beta-D-mannosyl-diacetylchitobiosyl-L-asparagine (protein) (C) + glucose + mannose  (Golgi apparatus)
   MetaNetX MNXR97929

75. glucosyl-(alpha-D-mannosyl)7... hydrolysis
   glucosyl-(alpha-D-mannosyl)7-beta-D-mannosyl-diacetylchitobiosyl-L-asparagine, isoform B (protein) + 2 H2O => (alpha-D-mannosyl)6-beta-D-mannosyl-diacetylchitobiosyl-L-asparagine (protein) (B2) + glucose + mannose  (Golgi apparatus)
   MetaNetX MNXR97930

76. glucosyl-(alpha-D-mannosyl)6... hydrolysis
   glucosyl-(alpha-D-mannosyl)6-beta-D-mannosyl-diacetylchitobiosyl-L-asparagine (protein) + 2 H2O => (alpha-D-mannosyl)5-beta-D-mannosyl-diacetylchitobiosyl-L-asparagine (protein) (B1) + glucose + mannose  (Golgi apparatus)
   MetaNetX MNXR97931

77. mannosyl-oligosaccharide 1,2-alpha-mannosidase, EC 3.2.1.113
   (alpha-D-mannosyl)8-beta-D-mannosyl-diacetylchitobiosyl-L-asparagine (protein) + H2O => (alpha-D-mannosyl)7-beta-D-mannosyl-diacetylchitobiosyl-L-asparagine, isoform A (protein) + mannose  (Golgi apparatus)
   Genes: MAN1A1 or MAN1C1 or MAN1B1 or MAN1A2
   MetaNetX MNXR101651

78. mannosyl-oligosaccharide 1,2-alpha-mannosidase, EC 3.2.1.113
   (alpha-D-mannosyl)8-beta-D-mannosyl-diacetylchitobiosyl-L-asparagine (protein) + H2O => (alpha-D-mannosyl)7-beta-D-mannosyl-diacetylchitobiosyl-L-asparagine, isoform C (protein) + mannose  (Golgi apparatus)
   Genes: MAN1A1 or MAN1C1 or MAN1B1 or MAN1A2
   MetaNetX MNXR101653

79. mannosyl-oligosaccharide 1,2-alpha-mannosidase, EC 3.2.1.113
   (alpha-D-mannosyl)7-beta-D-mannosyl-diacetylchitobiosyl-L-asparagine, isoform C (protein) + H2O => (alpha-D-mannosyl)6-beta-D-mannosyl-diacetylchitobiosyl-L-asparagine (protein) (C) + mannose  (Golgi apparatus)
   Genes: MAN1A1 or MAN1C1 or MAN1B1 or MAN1A2
   MetaNetX MNXR101650

80. mannosyl-oligosaccharide 1,2-alpha-mannosidase, EC 3.2.1.113
   (alpha-D-mannosyl)7-beta-D-mannosyl-diacetylchitobiosyl-L-asparagine, isoform B (protein) + H2O => (alpha-D-mannosyl)6-beta-D-mannosyl-diacetylchitobiosyl-L-asparagine (protein) (B1) + mannose  (Golgi apparatus)
   Genes: MAN1A1 or MAN1C1 or MAN1B1 or MAN1A2
   MetaNetX MNXR101647

81. mannosyl-oligosaccharide 1,2-alpha-mannosidase, EC 3.2.1.113
   (alpha-D-mannosyl)6-beta-D-mannosyl-diacetylchitobiosyl-L-asparagine (protein) (B1) + H2O => (alpha-D-mannosyl)5-beta-D-mannosyl-diacetylchitobiosyl-L-asparagine (protein) (B1) + mannose  (Golgi apparatus)
   Genes: MAN1A1 or MAN1C1 or MAN1B1 or MAN1A2
   MetaNetX MNXR101641

82. mannosyl-oligosaccharide 1,2-alpha-mannosidase, EC 3.2.1.113
   (alpha-D-mannosyl)7-beta-D-mannosyl-diacetylchitobiosyl-L-asparagine, isoform B (protein) + H2O => (alpha-D-mannosyl)6-beta-D-mannosyl-diacetylchitobiosyl-L-asparagine (protein) (B2) + mannose  (Golgi apparatus)
   Genes: MAN1A1 or MAN1C1 or MAN1B1 or MAN1A2
   MetaNetX MNXR101648

83. alpha-L-fucosidase (PA6), EC 3.2.1.51
   H2O + PA6 => 6-deoxy-L-galactose + de-Fuc form of PA6  (extracellular)
   Genes: FUCA2 or FUCA1
   MetaNetX MNXR99684

84. alpha-L-fucosidase (PA6), EC 3.2.1.51
   H2O + PA6 => 6-deoxy-L-galactose + de-Fuc form of PA6  (lysosome)
   Genes: FUCA2 or FUCA1
   MetaNetX MNXR99684

85. aspartylglucosaminidase (de-Fuc form of PA6), EC 3.5.1.26
   de-Fuc form of PA6 + H2O => [protein]-L-asparagine + de-Fuc form of PA6 (wo peptide linkage)  (lysosome)
   Genes: AGA
   MetaNetX MNXR100045

86. endo-beta-N-acetylglucosaminidase (de-Fuc form of PA6 (wo peptide linkage)), EC 3.2.1.96
   de-Fuc form of PA6 (wo peptide linkage) + H2O => de-Fuc, GlcNAc removed PA6 (wo peptide linkage) + N-acetylglucosamine  (lysosome)
   Genes: ENGASE
   MetaNetX MNXR97919

87. carboxypeptidase C (de-Fuc, GlcNAc removed PA6 (wo peptide linkage)), EC 3.4.16.5, 3.2.1.18, 3.2.1.23
   de-Fuc, GlcNAc removed PA6 (wo peptide linkage) + 2 H2O => l2n2m2mn + 2 N-acetylneuraminate  (lysosome)
   Genes: CTSA or NEU2 or NEU3 or GLB1 or NEU4 or NEU1
   MetaNetX MNXR104385

88. N-acetylgalactosamine-6-sulfatase (l2n2m2mn), EC 3.1.6.4, 3.2.1.18, 3.2.1.23, 3.4.16.5
   2 H2O + l2n2m2mn => 2 galactose + n2m2mn  (lysosome)
   Genes: CTSA and GALNS and GLB1 and NEU1
   MetaNetX MNXR99944

89. beta-N-acetylhexosaminidase (n2m2mn), EC 3.2.1.52
   2 H2O + n2m2mn => (alpha-D-mannosyl)2-beta-D-mannosyl-N-acetylglucosamine + 2 N-acetylglucosamine  (lysosome)
   Genes: HEXB or HEXD or HEXA
   MetaNetX MNXR95629

90. alpha-mannosidase ((alpha-D-mannosyl)2-beta-D-mannosyl-N-acetylglucosamine), EC 3.2.1.24
   (alpha-D-mannosyl)2-beta-D-mannosyl-N-acetylglucosamine + 2 H2O => beta-1,4-mannose-N-acetylglucosamine + 2 mannose  (lysosome)
   Genes: MAN2B2 or MAN2B1 or MAN2C1
   MetaNetX MNXR96148

91. mannosidase beta (beta-1,4-mannose-N-acetylglucosamine), EC 3.2.1.25
   beta-1,4-mannose-N-acetylglucosamine + H2O => mannose + N-acetylglucosamine  (lysosome)
   Genes: MANBA
   MetaNetX MNXR96372

92. aspartylglucosaminidase (n2m2nmasn), EC 3.5.1.26
   H2O + n2m2nmasn => [protein]-L-asparagine + n2m2nm  (lysosome)
   Genes: AGA
   MetaNetX MNXR100043

93. endo-beta-N-acetylglucosaminidase (n2m2nm), EC 3.2.1.96
   H2O + n2m2nm => n2m2nmn + N-acetylglucosamine  (lysosome)
   Genes: ENGASE
   MetaNetX MNXR97920

94. beta-N-acetylhexosaminidase (n2m2nmn), EC 3.2.1.52
   3 H2O + n2m2nmn => (alpha-D-mannosyl)2-beta-D-mannosyl-N-acetylglucosamine + 3 N-acetylglucosamine  (lysosome)
   Genes: HEXB or HEXD
   MetaNetX MNXR95627

95. tetrahydrofolate synthase (farnesyl-PP), EC 6.3.2.17
   farnesyl-PP + isopentenyl-pPP => PPi + trans,trans,cis-geranyl-geranyl-pp  (cytosol)
   MetaNetX MNXR198629

Subsystem: N-glycan metabolism